Pyruvate metabolism in Saccharomyces cerevisiae S288C
Subsystem of Model Exported from COBRA Toolbox (hongzhonglu/yeast_GEM_multi_omics_analysis), a genome-scale metabolic model of Saccharomyces cerevisiae S288C. It holds 17 reactions and 22 genes.

1. acetyl-CoA synthetase (r_0112)
   acetate + ATP + CoA => acetyl-CoA + AMP + diphosphate  (cytoplasm)
   Genes: ACS1 [YAL054C] or ACS2 [YLR153C]

2. malate synthase (r_0716)
   acetyl-CoA + glyoxylate + H2O => (S)-malate + CoA + H+  (cytoplasm)
   Genes: DAL7 [YIR031C] or MLS1 [YNL117W]

3. acetyl-CoA synthetase nuclear (r_0114)
   acetate + ATP + CoA => acetyl-CoA + AMP + diphosphate  (cytoplasm)
   Genes: ACS2 [YLR153C]

4. aldehyde dehydrogenase (acetylaldehyde, NADP) (r_0175)
   acetaldehyde + H2O + NADP(+) => acetate + 2 H+ + NADPH  (cytoplasm)
   Genes: ALD5 [YER073W] or ALD4 [YOR374W]

5. succinyl-CoA:acetate CoA transferase (r_4039)
   acetate + succinyl-CoA <=> acetyl-CoA + succinate  (cytoplasm)
   Genes: ACH1 [YBL015W]

6. acetyl-CoA hydrolase (r_0111)
   acetyl-CoA + H2O => acetate + CoA + H+  (cytoplasm)
   Genes: ACH1 [YBL015W]

7. homocitrate synthase (r_1838)
   2-oxoglutarate + acetyl-CoA + H2O => CoA + H+ + homocitrate  (cytoplasm)
   Genes: LYS21 [YDL131W] or LYS20 [YDL182W]
   Note: MetaNetX ID curated (PR #220)

8. L-lactaldehyde:NADP+ 1-oxidoreductase (r_0688)
   H+ + methylglyoxal + NADPH => (S)-lactaldehyde + NADP(+)  (cytoplasm)
   Genes: GRE3 [YHR104W] or GRE2 [YOL151W]

9. lactaldehyde dehydrogenase (r_0696)
   (S)-lactaldehyde + H2O + NAD => (S)-lactate + 2 H+ + NADH  (cytoplasm)
   Genes: GRE2 [YOL151W]

10. malic enzyme (NAD) (r_0718)
   (S)-malate + NAD => CO2 + NADH + pyruvate  (cytoplasm)
   Genes: MAE1 [YKL029C]

11. (R)-2-hydroxyglutarate:pyruvate oxidoreductase (r_4755)
   pyruvate + 2-hydroxyglutarate => (R)-lactate + 2-oxoglutarate  (cytoplasm)
   Genes: DLD2 [YDL178W] or DLD3 [YEL071W]

12. malic enzyme (NADP) (r_0719)
   (S)-malate + NADP(+) => CO2 + NADPH + pyruvate  (cytoplasm)
   Genes: MAE1 [YKL029C]

13. (R)-lactate:ferricytochrome-c 2-oxidoreductase (r_0001)
   (R)-lactate + 2 ferricytochrome c => 2 ferrocytochrome c + pyruvate  (cytoplasm)
   Genes: (DLD1 [YDL174C] and CYC7 [YEL039C]) or (DLD1 [YDL174C] and CYC1 [YJR048W]) or (CYC7 [YEL039C] and DLD3 [YEL071W]) or (DLD3 [YEL071W] and CYC1 [YJR048W])
   Note: MetaNetX ID curated (PR #220)

14. pyruvate carboxylase (r_0958)
   ATP + bicarbonate + pyruvate => ADP + H+ + oxaloacetate + phosphate  (cytoplasm)
   Genes: PYC2 [YBR218C] or PYC1 [YGL062W]

15. oxaloacetate carboxy-lyase (pyruvate-forming) (r_4185)
   H+ + oxaloacetate => CO2 + pyruvate  (cytoplasm)
   Genes: YER010C
   Note: added after new annotation (PR #142)

16. hydroxyacylglutathione hydrolase (r_0553)
   (R)-S-lactoylglutathione + H2O => (R)-lactate + glutathione + H+  (cytoplasm)
   Genes: GLO2 [YDR272W]

17. lactoylglutathione lyase (r_0697)
   glutathione + methylglyoxal => (R)-S-lactoylglutathione  (cytoplasm)
   Genes: GLO1 [YML004C]

Genes: DLD1, CYC7, CYC1, DLD3, ACH1, ACS1, ACS2, ALD5, ALD4, GLO2, GRE3, GRE2, GLO1, DAL7, MLS1, MAE1, PYC2, PYC1, LYS21, LYS20, YER010C, DLD2